modelPP_Inulinase (edkerk/pcSecYeastSpecies): Reactions with no subsystem (part 96 of 128)
Organism: Komagataella phaffii GS115
18092 reactions and 849 genes.

15629. r_PAS_chr2-2_0044_peptide_translation
   1718 H2O + 859 ATP + 859 GTP + 20 L-Tyrosyl-tRNA(Tyr) + 21 L-Alanyl-tRNA(Ala) + 8 L-Arginyl-tRNA(Arg) + 19 L-Asparaginyl-tRNA(Asn) + 9 L-Cysteinyl-tRNA(Cys) + 14 L-Glutaminyl-tRNA(Gln) + 24 Glycyl-tRNA(Gly) + 7 L-Histidyl-tRNA(His) + 44 L-Isoleucyl-tRNA(Ile) + 45 L-Leucyl-tRNA(Leu) + 26 L-Lysine-tRNA (Lys) + 10 L-Methionyl-tRNA (Met) + 40 L-Phenylalanyl-tRNA(Phe) + 14 L-Prolyl-tRNA(Pro) + 24 L-Seryl-tRNA(Ser) + 28 L-Threonyl-tRNA(Thr) + 6 L-Tryptophanyl-tRNA(Trp) + 37 L-Valyl-tRNA(Val) + 16 L-Aspartyl-tRNA(Asp) + 17 L-Glutamyl-tRNA(Glu) → 1718 H+ + 1718 Phosphate + 859 ADP + 859 GDP + 20 tRNA(Tyr) + 21 tRNA(Ala) + 8 tRNA(Arg) + 19 tRNA(Asn) + 9 tRNA(Cys) + 14 tRNA(Gln) + 24 tRNA(Gly) + 7 tRNA(His) + 44 tRNA(Ile) + 45 tRNA(Leu) + 26 tRNA(Lys) + 10 tRNA(Met) + 40 tRNA(Phe) + 14 tRNA(Pro) + 24 tRNA(Ser) + 28 tRNA(Thr) + 6 tRNA(Trp) + 37 tRNA(Val) + 16 tRNA(Asp) + 17 tRNA (Glu) + PAS_chr2-2_0044_peptide  (cytoplasm)

15630. r_PAS_chr2-2_0048_peptide_translation
   1950 H2O + 975 ATP + 975 GTP + 11 L-Tyrosyl-tRNA(Tyr) + 44 L-Alanyl-tRNA(Ala) + 18 L-Arginyl-tRNA(Arg) + 18 L-Asparaginyl-tRNA(Asn) + 5 L-Cysteinyl-tRNA(Cys) + 14 L-Glutaminyl-tRNA(Gln) + 55 Glycyl-tRNA(Gly) + 14 L-Histidyl-tRNA(His) + 39 L-Isoleucyl-tRNA(Ile) + 33 L-Leucyl-tRNA(Leu) + 39 L-Lysine-tRNA (Lys) + 9 L-Methionyl-tRNA (Met) + 18 L-Phenylalanyl-tRNA(Phe) + 15 L-Prolyl-tRNA(Pro) + 21 L-Seryl-tRNA(Ser) + 30 L-Threonyl-tRNA(Thr) + 2 L-Tryptophanyl-tRNA(Trp) + 40 L-Valyl-tRNA(Val) + 23 L-Aspartyl-tRNA(Asp) + 39 L-Glutamyl-tRNA(Glu) → 1950 H+ + 1950 Phosphate + 975 ADP + 975 GDP + 11 tRNA(Tyr) + 44 tRNA(Ala) + 18 tRNA(Arg) + 18 tRNA(Asn) + 5 tRNA(Cys) + 14 tRNA(Gln) + 55 tRNA(Gly) + 14 tRNA(His) + 39 tRNA(Ile) + 33 tRNA(Leu) + 39 tRNA(Lys) + 9 tRNA(Met) + 18 tRNA(Phe) + 15 tRNA(Pro) + 21 tRNA(Ser) + 30 tRNA(Thr) + 2 tRNA(Trp) + 40 tRNA(Val) + 23 tRNA(Asp) + 39 tRNA (Glu) + PAS_chr2-2_0048_peptide  (cytoplasm)

15631. r_PAS_chr2-2_0053_peptide_translation
   1010 H2O + 505 ATP + 505 GTP + 9 L-Tyrosyl-tRNA(Tyr) + 9 L-Alanyl-tRNA(Ala) + 12 L-Arginyl-tRNA(Arg) + 10 L-Asparaginyl-tRNA(Asn) + 2 L-Cysteinyl-tRNA(Cys) + 10 L-Glutaminyl-tRNA(Gln) + 19 Glycyl-tRNA(Gly) + 4 L-Histidyl-tRNA(His) + 15 L-Isoleucyl-tRNA(Ile) + 23 L-Leucyl-tRNA(Leu) + 19 L-Lysine-tRNA (Lys) + 5 L-Methionyl-tRNA (Met) + 17 L-Phenylalanyl-tRNA(Phe) + 6 L-Prolyl-tRNA(Pro) + 19 L-Seryl-tRNA(Ser) + 16 L-Threonyl-tRNA(Thr) + 3 L-Tryptophanyl-tRNA(Trp) + 14 L-Valyl-tRNA(Val) + 21 L-Aspartyl-tRNA(Asp) + 19 L-Glutamyl-tRNA(Glu) → 1010 H+ + 1010 Phosphate + 505 ADP + 505 GDP + 9 tRNA(Tyr) + 9 tRNA(Ala) + 12 tRNA(Arg) + 10 tRNA(Asn) + 2 tRNA(Cys) + 10 tRNA(Gln) + 19 tRNA(Gly) + 4 tRNA(His) + 15 tRNA(Ile) + 23 tRNA(Leu) + 19 tRNA(Lys) + 5 tRNA(Met) + 17 tRNA(Phe) + 6 tRNA(Pro) + 19 tRNA(Ser) + 16 tRNA(Thr) + 3 tRNA(Trp) + 14 tRNA(Val) + 21 tRNA(Asp) + 19 tRNA (Glu) + PAS_chr2-2_0053_peptide  (cytoplasm)

15632. r_PAS_chr2-2_0059_peptide_translation
   614 H2O + 307 ATP + 307 GTP + 5 L-Tyrosyl-tRNA(Tyr) + 11 L-Alanyl-tRNA(Ala) + 7 L-Arginyl-tRNA(Arg) + 5 L-Asparaginyl-tRNA(Asn) + 3 L-Glutaminyl-tRNA(Gln) + 12 Glycyl-tRNA(Gly) + 2 L-Histidyl-tRNA(His) + 8 L-Isoleucyl-tRNA(Ile) + 18 L-Leucyl-tRNA(Leu) + 11 L-Lysine-tRNA (Lys) + 4 L-Methionyl-tRNA (Met) + 6 L-Phenylalanyl-tRNA(Phe) + 8 L-Prolyl-tRNA(Pro) + 11 L-Seryl-tRNA(Ser) + 8 L-Threonyl-tRNA(Thr) + 4 L-Tryptophanyl-tRNA(Trp) + 11 L-Valyl-tRNA(Val) + 8 L-Aspartyl-tRNA(Asp) + 11 L-Glutamyl-tRNA(Glu) → 614 H+ + 614 Phosphate + 307 ADP + 307 GDP + 5 tRNA(Tyr) + 11 tRNA(Ala) + 7 tRNA(Arg) + 5 tRNA(Asn) + 3 tRNA(Gln) + 12 tRNA(Gly) + 2 tRNA(His) + 8 tRNA(Ile) + 18 tRNA(Leu) + 11 tRNA(Lys) + 4 tRNA(Met) + 6 tRNA(Phe) + 8 tRNA(Pro) + 11 tRNA(Ser) + 8 tRNA(Thr) + 4 tRNA(Trp) + 11 tRNA(Val) + 8 tRNA(Asp) + 11 tRNA (Glu) + PAS_chr2-2_0059_peptide  (cytoplasm)

15633. r_PAS_chr2-2_0060_peptide_translation
   3094 H2O + 1547 ATP + 1547 GTP + 26 L-Tyrosyl-tRNA(Tyr) + 38 L-Alanyl-tRNA(Ala) + 53 L-Arginyl-tRNA(Arg) + 39 L-Asparaginyl-tRNA(Asn) + 4 L-Cysteinyl-tRNA(Cys) + 27 L-Glutaminyl-tRNA(Gln) + 40 Glycyl-tRNA(Gly) + 15 L-Histidyl-tRNA(His) + 40 L-Isoleucyl-tRNA(Ile) + 67 L-Leucyl-tRNA(Leu) + 52 L-Lysine-tRNA (Lys) + 14 L-Methionyl-tRNA (Met) + 32 L-Phenylalanyl-tRNA(Phe) + 41 L-Prolyl-tRNA(Pro) + 67 L-Seryl-tRNA(Ser) + 44 L-Threonyl-tRNA(Thr) + 6 L-Tryptophanyl-tRNA(Trp) + 49 L-Valyl-tRNA(Val) + 52 L-Aspartyl-tRNA(Asp) + 67 L-Glutamyl-tRNA(Glu) → 3094 H+ + 3094 Phosphate + 1547 ADP + 1547 GDP + 26 tRNA(Tyr) + 38 tRNA(Ala) + 53 tRNA(Arg) + 39 tRNA(Asn) + 4 tRNA(Cys) + 27 tRNA(Gln) + 40 tRNA(Gly) + 15 tRNA(His) + 40 tRNA(Ile) + 67 tRNA(Leu) + 52 tRNA(Lys) + 14 tRNA(Met) + 32 tRNA(Phe) + 41 tRNA(Pro) + 67 tRNA(Ser) + 44 tRNA(Thr) + 6 tRNA(Trp) + 49 tRNA(Val) + 52 tRNA(Asp) + 67 tRNA (Glu) + PAS_chr2-2_0060_peptide  (cytoplasm)

15634. r_PAS_chr2-2_0063_peptide_translation
   1174 H2O + 587 ATP + 587 GTP + 10 L-Tyrosyl-tRNA(Tyr) + 27 L-Alanyl-tRNA(Ala) + 16 L-Arginyl-tRNA(Arg) + 8 L-Asparaginyl-tRNA(Asn) + 4 L-Cysteinyl-tRNA(Cys) + 7 L-Glutaminyl-tRNA(Gln) + 19 Glycyl-tRNA(Gly) + 3 L-Histidyl-tRNA(His) + 12 L-Isoleucyl-tRNA(Ile) + 32 L-Leucyl-tRNA(Leu) + 22 L-Lysine-tRNA (Lys) + 10 L-Methionyl-tRNA (Met) + 11 L-Phenylalanyl-tRNA(Phe) + 16 L-Prolyl-tRNA(Pro) + 19 L-Seryl-tRNA(Ser) + 14 L-Threonyl-tRNA(Thr) + 2 L-Tryptophanyl-tRNA(Trp) + 28 L-Valyl-tRNA(Val) + 15 L-Aspartyl-tRNA(Asp) + 18 L-Glutamyl-tRNA(Glu) → 1174 H+ + 1174 Phosphate + 587 ADP + 587 GDP + 10 tRNA(Tyr) + 27 tRNA(Ala) + 16 tRNA(Arg) + 8 tRNA(Asn) + 4 tRNA(Cys) + 7 tRNA(Gln) + 19 tRNA(Gly) + 3 tRNA(His) + 12 tRNA(Ile) + 32 tRNA(Leu) + 22 tRNA(Lys) + 10 tRNA(Met) + 11 tRNA(Phe) + 16 tRNA(Pro) + 19 tRNA(Ser) + 14 tRNA(Thr) + 2 tRNA(Trp) + 28 tRNA(Val) + 15 tRNA(Asp) + 18 tRNA (Glu) + PAS_chr2-2_0063_peptide  (cytoplasm)

15635. r_PAS_chr2-2_0065_peptide_translation
   1886 H2O + 943 ATP + 943 GTP + 19 L-Tyrosyl-tRNA(Tyr) + 32 L-Alanyl-tRNA(Ala) + 23 L-Arginyl-tRNA(Arg) + 11 L-Asparaginyl-tRNA(Asn) + 17 L-Cysteinyl-tRNA(Cys) + 11 L-Glutaminyl-tRNA(Gln) + 29 Glycyl-tRNA(Gly) + 5 L-Histidyl-tRNA(His) + 37 L-Isoleucyl-tRNA(Ile) + 64 L-Leucyl-tRNA(Leu) + 15 L-Lysine-tRNA (Lys) + 15 L-Methionyl-tRNA (Met) + 27 L-Phenylalanyl-tRNA(Phe) + 23 L-Prolyl-tRNA(Pro) + 38 L-Seryl-tRNA(Ser) + 35 L-Threonyl-tRNA(Thr) + 8 L-Tryptophanyl-tRNA(Trp) + 33 L-Valyl-tRNA(Val) + 14 L-Aspartyl-tRNA(Asp) + 15 L-Glutamyl-tRNA(Glu) → 1886 H+ + 1886 Phosphate + 943 ADP + 943 GDP + 19 tRNA(Tyr) + 32 tRNA(Ala) + 23 tRNA(Arg) + 11 tRNA(Asn) + 17 tRNA(Cys) + 11 tRNA(Gln) + 29 tRNA(Gly) + 5 tRNA(His) + 37 tRNA(Ile) + 64 tRNA(Leu) + 15 tRNA(Lys) + 15 tRNA(Met) + 27 tRNA(Phe) + 23 tRNA(Pro) + 38 tRNA(Ser) + 35 tRNA(Thr) + 8 tRNA(Trp) + 33 tRNA(Val) + 14 tRNA(Asp) + 15 tRNA (Glu) + PAS_chr2-2_0065_peptide  (cytoplasm)

15636. r_PAS_chr2-2_0070_peptide_translation
   1194 H2O + 597 ATP + 597 GTP + 5 L-Tyrosyl-tRNA(Tyr) + 38 L-Alanyl-tRNA(Ala) + 24 L-Arginyl-tRNA(Arg) + 8 L-Asparaginyl-tRNA(Asn) + 10 L-Cysteinyl-tRNA(Cys) + 10 L-Glutaminyl-tRNA(Gln) + 25 Glycyl-tRNA(Gly) + 8 L-Histidyl-tRNA(His) + 12 L-Isoleucyl-tRNA(Ile) + 34 L-Leucyl-tRNA(Leu) + 8 L-Lysine-tRNA (Lys) + 9 L-Methionyl-tRNA (Met) + 8 L-Phenylalanyl-tRNA(Phe) + 15 L-Prolyl-tRNA(Pro) + 19 L-Seryl-tRNA(Ser) + 10 L-Threonyl-tRNA(Thr) + 4 L-Tryptophanyl-tRNA(Trp) + 19 L-Valyl-tRNA(Val) + 18 L-Aspartyl-tRNA(Asp) + 14 L-Glutamyl-tRNA(Glu) → 1194 H+ + 1194 Phosphate + 597 ADP + 597 GDP + 5 tRNA(Tyr) + 38 tRNA(Ala) + 24 tRNA(Arg) + 8 tRNA(Asn) + 10 tRNA(Cys) + 10 tRNA(Gln) + 25 tRNA(Gly) + 8 tRNA(His) + 12 tRNA(Ile) + 34 tRNA(Leu) + 8 tRNA(Lys) + 9 tRNA(Met) + 8 tRNA(Phe) + 15 tRNA(Pro) + 19 tRNA(Ser) + 10 tRNA(Thr) + 4 tRNA(Trp) + 19 tRNA(Val) + 18 tRNA(Asp) + 14 tRNA (Glu) + PAS_chr2-2_0070_peptide  (cytoplasm)

15637. r_PAS_chr2-2_0075_peptide_translation
   2854 H2O + 1427 ATP + 1427 GTP + 30 L-Tyrosyl-tRNA(Tyr) + 25 L-Alanyl-tRNA(Ala) + 24 L-Arginyl-tRNA(Arg) + 41 L-Asparaginyl-tRNA(Asn) + 15 L-Cysteinyl-tRNA(Cys) + 27 L-Glutaminyl-tRNA(Gln) + 38 Glycyl-tRNA(Gly) + 19 L-Histidyl-tRNA(His) + 52 L-Isoleucyl-tRNA(Ile) + 66 L-Leucyl-tRNA(Leu) + 45 L-Lysine-tRNA (Lys) + 12 L-Methionyl-tRNA (Met) + 39 L-Phenylalanyl-tRNA(Phe) + 32 L-Prolyl-tRNA(Pro) + 60 L-Seryl-tRNA(Ser) + 36 L-Threonyl-tRNA(Thr) + 9 L-Tryptophanyl-tRNA(Trp) + 46 L-Valyl-tRNA(Val) + 42 L-Aspartyl-tRNA(Asp) + 55 L-Glutamyl-tRNA(Glu) → 2854 H+ + 2854 Phosphate + 1427 ADP + 1427 GDP + 30 tRNA(Tyr) + 25 tRNA(Ala) + 24 tRNA(Arg) + 41 tRNA(Asn) + 15 tRNA(Cys) + 27 tRNA(Gln) + 38 tRNA(Gly) + 19 tRNA(His) + 52 tRNA(Ile) + 66 tRNA(Leu) + 45 tRNA(Lys) + 12 tRNA(Met) + 39 tRNA(Phe) + 32 tRNA(Pro) + 60 tRNA(Ser) + 36 tRNA(Thr) + 9 tRNA(Trp) + 46 tRNA(Val) + 42 tRNA(Asp) + 55 tRNA (Glu) + PAS_chr2-2_0075_peptide  (cytoplasm)

15638. r_PAS_chr2-2_0076_peptide_translation
   3910 H2O + 1955 ATP + 1955 GTP + 45 L-Tyrosyl-tRNA(Tyr) + 49 L-Alanyl-tRNA(Ala) + 33 L-Arginyl-tRNA(Arg) + 31 L-Asparaginyl-tRNA(Asn) + 8 L-Cysteinyl-tRNA(Cys) + 28 L-Glutaminyl-tRNA(Gln) + 61 Glycyl-tRNA(Gly) + 28 L-Histidyl-tRNA(His) + 87 L-Isoleucyl-tRNA(Ile) + 122 L-Leucyl-tRNA(Leu) + 47 L-Lysine-tRNA (Lys) + 15 L-Methionyl-tRNA (Met) + 75 L-Phenylalanyl-tRNA(Phe) + 38 L-Prolyl-tRNA(Pro) + 79 L-Seryl-tRNA(Ser) + 52 L-Threonyl-tRNA(Thr) + 13 L-Tryptophanyl-tRNA(Trp) + 67 L-Valyl-tRNA(Val) + 55 L-Aspartyl-tRNA(Asp) + 44 L-Glutamyl-tRNA(Glu) → 3910 H+ + 3910 Phosphate + 1955 ADP + 1955 GDP + 45 tRNA(Tyr) + 49 tRNA(Ala) + 33 tRNA(Arg) + 31 tRNA(Asn) + 8 tRNA(Cys) + 28 tRNA(Gln) + 61 tRNA(Gly) + 28 tRNA(His) + 87 tRNA(Ile) + 122 tRNA(Leu) + 47 tRNA(Lys) + 15 tRNA(Met) + 75 tRNA(Phe) + 38 tRNA(Pro) + 79 tRNA(Ser) + 52 tRNA(Thr) + 13 tRNA(Trp) + 67 tRNA(Val) + 55 tRNA(Asp) + 44 tRNA (Glu) + PAS_chr2-2_0076_peptide  (cytoplasm)

15639. r_PAS_chr2-2_0084_peptide_translation
   2106 H2O + 1053 ATP + 1053 GTP + 20 L-Tyrosyl-tRNA(Tyr) + 46 L-Alanyl-tRNA(Ala) + 19 L-Arginyl-tRNA(Arg) + 22 L-Asparaginyl-tRNA(Asn) + 3 L-Cysteinyl-tRNA(Cys) + 15 L-Glutaminyl-tRNA(Gln) + 39 Glycyl-tRNA(Gly) + 17 L-Histidyl-tRNA(His) + 27 L-Isoleucyl-tRNA(Ile) + 48 L-Leucyl-tRNA(Leu) + 31 L-Lysine-tRNA (Lys) + 9 L-Methionyl-tRNA (Met) + 24 L-Phenylalanyl-tRNA(Phe) + 19 L-Prolyl-tRNA(Pro) + 43 L-Seryl-tRNA(Ser) + 32 L-Threonyl-tRNA(Thr) + 8 L-Tryptophanyl-tRNA(Trp) + 34 L-Valyl-tRNA(Val) + 42 L-Aspartyl-tRNA(Asp) + 28 L-Glutamyl-tRNA(Glu) → 2106 H+ + 2106 Phosphate + 1053 ADP + 1053 GDP + 20 tRNA(Tyr) + 46 tRNA(Ala) + 19 tRNA(Arg) + 22 tRNA(Asn) + 3 tRNA(Cys) + 15 tRNA(Gln) + 39 tRNA(Gly) + 17 tRNA(His) + 27 tRNA(Ile) + 48 tRNA(Leu) + 31 tRNA(Lys) + 9 tRNA(Met) + 24 tRNA(Phe) + 19 tRNA(Pro) + 43 tRNA(Ser) + 32 tRNA(Thr) + 8 tRNA(Trp) + 34 tRNA(Val) + 42 tRNA(Asp) + 28 tRNA (Glu) + PAS_chr2-2_0084_peptide  (cytoplasm)

15640. r_PAS_chr2-2_0092_peptide_translation
   386 H2O + 193 ATP + 193 GTP + 4 L-Tyrosyl-tRNA(Tyr) + 4 L-Alanyl-tRNA(Ala) + 8 L-Arginyl-tRNA(Arg) + 5 L-Asparaginyl-tRNA(Asn) + L-Glutaminyl-tRNA(Gln) + 3 Glycyl-tRNA(Gly) + 6 L-Isoleucyl-tRNA(Ile) + 8 L-Leucyl-tRNA(Leu) + 10 L-Lysine-tRNA (Lys) + 5 L-Methionyl-tRNA (Met) + 7 L-Phenylalanyl-tRNA(Phe) + 7 L-Prolyl-tRNA(Pro) + 4 L-Seryl-tRNA(Ser) + 4 L-Threonyl-tRNA(Thr) + L-Tryptophanyl-tRNA(Trp) + 3 L-Valyl-tRNA(Val) + 4 L-Aspartyl-tRNA(Asp) + 12 L-Glutamyl-tRNA(Glu) → 386 H+ + 386 Phosphate + 193 ADP + 193 GDP + 4 tRNA(Tyr) + 4 tRNA(Ala) + 8 tRNA(Arg) + 5 tRNA(Asn) + tRNA(Gln) + 3 tRNA(Gly) + 6 tRNA(Ile) + 8 tRNA(Leu) + 10 tRNA(Lys) + 5 tRNA(Met) + 7 tRNA(Phe) + 7 tRNA(Pro) + 4 tRNA(Ser) + 4 tRNA(Thr) + tRNA(Trp) + 3 tRNA(Val) + 4 tRNA(Asp) + 12 tRNA (Glu) + PAS_chr2-2_0092_peptide  (cytoplasm)

15641. r_PAS_chr2-2_0094_peptide_translation
   4186 H2O + 2093 ATP + 2093 GTP + 50 L-Tyrosyl-tRNA(Tyr) + 69 L-Alanyl-tRNA(Ala) + 50 L-Arginyl-tRNA(Arg) + 63 L-Asparaginyl-tRNA(Asn) + 14 L-Cysteinyl-tRNA(Cys) + 43 L-Glutaminyl-tRNA(Gln) + 53 Glycyl-tRNA(Gly) + 18 L-Histidyl-tRNA(His) + 50 L-Isoleucyl-tRNA(Ile) + 91 L-Leucyl-tRNA(Leu) + 65 L-Lysine-tRNA (Lys) + 26 L-Methionyl-tRNA (Met) + 59 L-Phenylalanyl-tRNA(Phe) + 46 L-Prolyl-tRNA(Pro) + 91 L-Seryl-tRNA(Ser) + 46 L-Threonyl-tRNA(Thr) + 17 L-Tryptophanyl-tRNA(Trp) + 74 L-Valyl-tRNA(Val) + 61 L-Aspartyl-tRNA(Asp) + 60 L-Glutamyl-tRNA(Glu) → 4186 H+ + 4186 Phosphate + 2093 ADP + 2093 GDP + 50 tRNA(Tyr) + 69 tRNA(Ala) + 50 tRNA(Arg) + 63 tRNA(Asn) + 14 tRNA(Cys) + 43 tRNA(Gln) + 53 tRNA(Gly) + 18 tRNA(His) + 50 tRNA(Ile) + 91 tRNA(Leu) + 65 tRNA(Lys) + 26 tRNA(Met) + 59 tRNA(Phe) + 46 tRNA(Pro) + 91 tRNA(Ser) + 46 tRNA(Thr) + 17 tRNA(Trp) + 74 tRNA(Val) + 61 tRNA(Asp) + 60 tRNA (Glu) + PAS_chr2-2_0094_peptide  (cytoplasm)

15642. r_PAS_chr2-2_0101_peptide_translation
   2654 H2O + 1327 ATP + 1327 GTP + 13 L-Tyrosyl-tRNA(Tyr) + 43 L-Alanyl-tRNA(Ala) + 17 L-Arginyl-tRNA(Arg) + 30 L-Asparaginyl-tRNA(Asn) + 8 L-Cysteinyl-tRNA(Cys) + 21 L-Glutaminyl-tRNA(Gln) + 47 Glycyl-tRNA(Gly) + 11 L-Histidyl-tRNA(His) + 61 L-Isoleucyl-tRNA(Ile) + 82 L-Leucyl-tRNA(Leu) + 26 L-Lysine-tRNA (Lys) + 18 L-Methionyl-tRNA (Met) + 42 L-Phenylalanyl-tRNA(Phe) + 25 L-Prolyl-tRNA(Pro) + 61 L-Seryl-tRNA(Ser) + 39 L-Threonyl-tRNA(Thr) + 12 L-Tryptophanyl-tRNA(Trp) + 47 L-Valyl-tRNA(Val) + 37 L-Aspartyl-tRNA(Asp) + 23 L-Glutamyl-tRNA(Glu) → 2654 H+ + 2654 Phosphate + 1327 ADP + 1327 GDP + 13 tRNA(Tyr) + 43 tRNA(Ala) + 17 tRNA(Arg) + 30 tRNA(Asn) + 8 tRNA(Cys) + 21 tRNA(Gln) + 47 tRNA(Gly) + 11 tRNA(His) + 61 tRNA(Ile) + 82 tRNA(Leu) + 26 tRNA(Lys) + 18 tRNA(Met) + 42 tRNA(Phe) + 25 tRNA(Pro) + 61 tRNA(Ser) + 39 tRNA(Thr) + 12 tRNA(Trp) + 47 tRNA(Val) + 37 tRNA(Asp) + 23 tRNA (Glu) + PAS_chr2-2_0101_peptide  (cytoplasm)

15643. r_PAS_chr2-2_0104_peptide_translation
   750 H2O + 375 ATP + 375 GTP + 3 L-Tyrosyl-tRNA(Tyr) + 17 L-Alanyl-tRNA(Ala) + 13 L-Arginyl-tRNA(Arg) + 10 L-Asparaginyl-tRNA(Asn) + 3 L-Cysteinyl-tRNA(Cys) + 6 L-Glutaminyl-tRNA(Gln) + 9 Glycyl-tRNA(Gly) + 4 L-Histidyl-tRNA(His) + 8 L-Isoleucyl-tRNA(Ile) + 24 L-Leucyl-tRNA(Leu) + 10 L-Lysine-tRNA (Lys) + 2 L-Methionyl-tRNA (Met) + 4 L-Phenylalanyl-tRNA(Phe) + 4 L-Prolyl-tRNA(Pro) + 15 L-Seryl-tRNA(Ser) + 9 L-Threonyl-tRNA(Thr) + 12 L-Valyl-tRNA(Val) + 17 L-Aspartyl-tRNA(Asp) + 17 L-Glutamyl-tRNA(Glu) → 750 H+ + 750 Phosphate + 375 ADP + 375 GDP + 3 tRNA(Tyr) + 17 tRNA(Ala) + 13 tRNA(Arg) + 10 tRNA(Asn) + 3 tRNA(Cys) + 6 tRNA(Gln) + 9 tRNA(Gly) + 4 tRNA(His) + 8 tRNA(Ile) + 24 tRNA(Leu) + 10 tRNA(Lys) + 2 tRNA(Met) + 4 tRNA(Phe) + 4 tRNA(Pro) + 15 tRNA(Ser) + 9 tRNA(Thr) + 12 tRNA(Val) + 17 tRNA(Asp) + 17 tRNA (Glu) + PAS_chr2-2_0104_peptide  (cytoplasm)

15644. r_PAS_chr2-2_0105_peptide_translation
   1590 H2O + 795 ATP + 795 GTP + 28 L-Tyrosyl-tRNA(Tyr) + 12 L-Alanyl-tRNA(Ala) + 19 L-Arginyl-tRNA(Arg) + 24 L-Asparaginyl-tRNA(Asn) + 10 L-Cysteinyl-tRNA(Cys) + 17 L-Glutaminyl-tRNA(Gln) + 18 Glycyl-tRNA(Gly) + 10 L-Histidyl-tRNA(His) + 24 L-Isoleucyl-tRNA(Ile) + 35 L-Leucyl-tRNA(Leu) + 23 L-Lysine-tRNA (Lys) + 8 L-Methionyl-tRNA (Met) + 30 L-Phenylalanyl-tRNA(Phe) + 18 L-Prolyl-tRNA(Pro) + 25 L-Seryl-tRNA(Ser) + 18 L-Threonyl-tRNA(Thr) + 11 L-Tryptophanyl-tRNA(Trp) + 17 L-Valyl-tRNA(Val) + 20 L-Aspartyl-tRNA(Asp) + 30 L-Glutamyl-tRNA(Glu) → 1590 H+ + 1590 Phosphate + 795 ADP + 795 GDP + 28 tRNA(Tyr) + 12 tRNA(Ala) + 19 tRNA(Arg) + 24 tRNA(Asn) + 10 tRNA(Cys) + 17 tRNA(Gln) + 18 tRNA(Gly) + 10 tRNA(His) + 24 tRNA(Ile) + 35 tRNA(Leu) + 23 tRNA(Lys) + 8 tRNA(Met) + 30 tRNA(Phe) + 18 tRNA(Pro) + 25 tRNA(Ser) + 18 tRNA(Thr) + 11 tRNA(Trp) + 17 tRNA(Val) + 20 tRNA(Asp) + 30 tRNA (Glu) + PAS_chr2-2_0105_peptide  (cytoplasm)

15645. r_PAS_chr2-2_0107_peptide_translation
   1214 H2O + 607 ATP + 607 GTP + 10 L-Tyrosyl-tRNA(Tyr) + 9 L-Alanyl-tRNA(Ala) + 12 L-Arginyl-tRNA(Arg) + 16 L-Asparaginyl-tRNA(Asn) + 3 L-Cysteinyl-tRNA(Cys) + 13 L-Glutaminyl-tRNA(Gln) + 14 Glycyl-tRNA(Gly) + 8 L-Histidyl-tRNA(His) + 25 L-Isoleucyl-tRNA(Ile) + 34 L-Leucyl-tRNA(Leu) + 16 L-Lysine-tRNA (Lys) + 4 L-Methionyl-tRNA (Met) + 19 L-Phenylalanyl-tRNA(Phe) + 12 L-Prolyl-tRNA(Pro) + 30 L-Seryl-tRNA(Ser) + 10 L-Threonyl-tRNA(Thr) + 7 L-Tryptophanyl-tRNA(Trp) + 16 L-Valyl-tRNA(Val) + 24 L-Aspartyl-tRNA(Asp) + 21 L-Glutamyl-tRNA(Glu) → 1214 H+ + 1214 Phosphate + 607 ADP + 607 GDP + 10 tRNA(Tyr) + 9 tRNA(Ala) + 12 tRNA(Arg) + 16 tRNA(Asn) + 3 tRNA(Cys) + 13 tRNA(Gln) + 14 tRNA(Gly) + 8 tRNA(His) + 25 tRNA(Ile) + 34 tRNA(Leu) + 16 tRNA(Lys) + 4 tRNA(Met) + 19 tRNA(Phe) + 12 tRNA(Pro) + 30 tRNA(Ser) + 10 tRNA(Thr) + 7 tRNA(Trp) + 16 tRNA(Val) + 24 tRNA(Asp) + 21 tRNA (Glu) + PAS_chr2-2_0107_peptide  (cytoplasm)

15646. r_PAS_chr2-2_0111_peptide_translation
   1610 H2O + 805 ATP + 805 GTP + 13 L-Tyrosyl-tRNA(Tyr) + 36 L-Alanyl-tRNA(Ala) + 19 L-Arginyl-tRNA(Arg) + 21 L-Asparaginyl-tRNA(Asn) + 8 L-Cysteinyl-tRNA(Cys) + 10 L-Glutaminyl-tRNA(Gln) + 29 Glycyl-tRNA(Gly) + 12 L-Histidyl-tRNA(His) + 30 L-Isoleucyl-tRNA(Ile) + 36 L-Leucyl-tRNA(Leu) + 25 L-Lysine-tRNA (Lys) + 5 L-Methionyl-tRNA (Met) + 16 L-Phenylalanyl-tRNA(Phe) + 17 L-Prolyl-tRNA(Pro) + 22 L-Seryl-tRNA(Ser) + 22 L-Threonyl-tRNA(Thr) + 5 L-Tryptophanyl-tRNA(Trp) + 28 L-Valyl-tRNA(Val) + 15 L-Aspartyl-tRNA(Asp) + 33 L-Glutamyl-tRNA(Glu) → 1610 H+ + 1610 Phosphate + 805 ADP + 805 GDP + 13 tRNA(Tyr) + 36 tRNA(Ala) + 19 tRNA(Arg) + 21 tRNA(Asn) + 8 tRNA(Cys) + 10 tRNA(Gln) + 29 tRNA(Gly) + 12 tRNA(His) + 30 tRNA(Ile) + 36 tRNA(Leu) + 25 tRNA(Lys) + 5 tRNA(Met) + 16 tRNA(Phe) + 17 tRNA(Pro) + 22 tRNA(Ser) + 22 tRNA(Thr) + 5 tRNA(Trp) + 28 tRNA(Val) + 15 tRNA(Asp) + 33 tRNA (Glu) + PAS_chr2-2_0111_peptide  (cytoplasm)

15647. r_PAS_chr2-2_0112_peptide_translation
   5642 H2O + 2821 ATP + 2821 GTP + 49 L-Tyrosyl-tRNA(Tyr) + 96 L-Alanyl-tRNA(Ala) + 57 L-Arginyl-tRNA(Arg) + 60 L-Asparaginyl-tRNA(Asn) + 25 L-Cysteinyl-tRNA(Cys) + 52 L-Glutaminyl-tRNA(Gln) + 110 Glycyl-tRNA(Gly) + 26 L-Histidyl-tRNA(His) + 77 L-Isoleucyl-tRNA(Ile) + 107 L-Leucyl-tRNA(Leu) + 93 L-Lysine-tRNA (Lys) + 39 L-Methionyl-tRNA (Met) + 72 L-Phenylalanyl-tRNA(Phe) + 74 L-Prolyl-tRNA(Pro) + 105 L-Seryl-tRNA(Ser) + 89 L-Threonyl-tRNA(Thr) + 11 L-Tryptophanyl-tRNA(Trp) + 101 L-Valyl-tRNA(Val) + 82 L-Aspartyl-tRNA(Asp) + 85 L-Glutamyl-tRNA(Glu) → 5642 H+ + 5642 Phosphate + 2821 ADP + 2821 GDP + 49 tRNA(Tyr) + 96 tRNA(Ala) + 57 tRNA(Arg) + 60 tRNA(Asn) + 25 tRNA(Cys) + 52 tRNA(Gln) + 110 tRNA(Gly) + 26 tRNA(His) + 77 tRNA(Ile) + 107 tRNA(Leu) + 93 tRNA(Lys) + 39 tRNA(Met) + 72 tRNA(Phe) + 74 tRNA(Pro) + 105 tRNA(Ser) + 89 tRNA(Thr) + 11 tRNA(Trp) + 101 tRNA(Val) + 82 tRNA(Asp) + 85 tRNA (Glu) + PAS_chr2-2_0112_peptide  (cytoplasm)

15648. r_PAS_chr2-2_0113_peptide_translation
   2106 H2O + 1053 ATP + 1053 GTP + 22 L-Tyrosyl-tRNA(Tyr) + 31 L-Alanyl-tRNA(Ala) + 18 L-Arginyl-tRNA(Arg) + 37 L-Asparaginyl-tRNA(Asn) + 5 L-Cysteinyl-tRNA(Cys) + 19 L-Glutaminyl-tRNA(Gln) + 36 Glycyl-tRNA(Gly) + 10 L-Histidyl-tRNA(His) + 35 L-Isoleucyl-tRNA(Ile) + 51 L-Leucyl-tRNA(Leu) + 34 L-Lysine-tRNA (Lys) + 10 L-Methionyl-tRNA (Met) + 18 L-Phenylalanyl-tRNA(Phe) + 22 L-Prolyl-tRNA(Pro) + 37 L-Seryl-tRNA(Ser) + 31 L-Threonyl-tRNA(Thr) + 4 L-Tryptophanyl-tRNA(Trp) + 38 L-Valyl-tRNA(Val) + 35 L-Aspartyl-tRNA(Asp) + 33 L-Glutamyl-tRNA(Glu) → 2106 H+ + 2106 Phosphate + 1053 ADP + 1053 GDP + 22 tRNA(Tyr) + 31 tRNA(Ala) + 18 tRNA(Arg) + 37 tRNA(Asn) + 5 tRNA(Cys) + 19 tRNA(Gln) + 36 tRNA(Gly) + 10 tRNA(His) + 35 tRNA(Ile) + 51 tRNA(Leu) + 34 tRNA(Lys) + 10 tRNA(Met) + 18 tRNA(Phe) + 22 tRNA(Pro) + 37 tRNA(Ser) + 31 tRNA(Thr) + 4 tRNA(Trp) + 38 tRNA(Val) + 35 tRNA(Asp) + 33 tRNA (Glu) + PAS_chr2-2_0113_peptide  (cytoplasm)

15649. r_PAS_chr2-2_0119_peptide_translation
   1306 H2O + 653 ATP + 653 GTP + 9 L-Tyrosyl-tRNA(Tyr) + 30 L-Alanyl-tRNA(Ala) + 18 L-Arginyl-tRNA(Arg) + 20 L-Asparaginyl-tRNA(Asn) + 3 L-Cysteinyl-tRNA(Cys) + 9 L-Glutaminyl-tRNA(Gln) + 10 Glycyl-tRNA(Gly) + 4 L-Histidyl-tRNA(His) + 15 L-Isoleucyl-tRNA(Ile) + 41 L-Leucyl-tRNA(Leu) + 23 L-Lysine-tRNA (Lys) + 7 L-Methionyl-tRNA (Met) + 9 L-Phenylalanyl-tRNA(Phe) + 11 L-Prolyl-tRNA(Pro) + 23 L-Seryl-tRNA(Ser) + 24 L-Threonyl-tRNA(Thr) + 5 L-Tryptophanyl-tRNA(Trp) + 18 L-Valyl-tRNA(Val) + 21 L-Aspartyl-tRNA(Asp) + 26 L-Glutamyl-tRNA(Glu) → 1306 H+ + 1306 Phosphate + 653 ADP + 653 GDP + 9 tRNA(Tyr) + 30 tRNA(Ala) + 18 tRNA(Arg) + 20 tRNA(Asn) + 3 tRNA(Cys) + 9 tRNA(Gln) + 10 tRNA(Gly) + 4 tRNA(His) + 15 tRNA(Ile) + 41 tRNA(Leu) + 23 tRNA(Lys) + 7 tRNA(Met) + 9 tRNA(Phe) + 11 tRNA(Pro) + 23 tRNA(Ser) + 24 tRNA(Thr) + 5 tRNA(Trp) + 18 tRNA(Val) + 21 tRNA(Asp) + 26 tRNA (Glu) + PAS_chr2-2_0119_peptide  (cytoplasm)

15650. r_PAS_chr2-2_0125_peptide_translation
   1658 H2O + 829 ATP + 829 GTP + 23 L-Tyrosyl-tRNA(Tyr) + 19 L-Alanyl-tRNA(Ala) + 16 L-Arginyl-tRNA(Arg) + 30 L-Asparaginyl-tRNA(Asn) + 3 L-Cysteinyl-tRNA(Cys) + 15 L-Glutaminyl-tRNA(Gln) + 16 Glycyl-tRNA(Gly) + 11 L-Histidyl-tRNA(His) + 29 L-Isoleucyl-tRNA(Ile) + 46 L-Leucyl-tRNA(Leu) + 27 L-Lysine-tRNA (Lys) + 12 L-Methionyl-tRNA (Met) + 28 L-Phenylalanyl-tRNA(Phe) + 21 L-Prolyl-tRNA(Pro) + 28 L-Seryl-tRNA(Ser) + 19 L-Threonyl-tRNA(Thr) + 4 L-Tryptophanyl-tRNA(Trp) + 20 L-Valyl-tRNA(Val) + 23 L-Aspartyl-tRNA(Asp) + 24 L-Glutamyl-tRNA(Glu) → 1658 H+ + 1658 Phosphate + 829 ADP + 829 GDP + 23 tRNA(Tyr) + 19 tRNA(Ala) + 16 tRNA(Arg) + 30 tRNA(Asn) + 3 tRNA(Cys) + 15 tRNA(Gln) + 16 tRNA(Gly) + 11 tRNA(His) + 29 tRNA(Ile) + 46 tRNA(Leu) + 27 tRNA(Lys) + 12 tRNA(Met) + 28 tRNA(Phe) + 21 tRNA(Pro) + 28 tRNA(Ser) + 19 tRNA(Thr) + 4 tRNA(Trp) + 20 tRNA(Val) + 23 tRNA(Asp) + 24 tRNA (Glu) + PAS_chr2-2_0125_peptide  (cytoplasm)

15651. r_PAS_chr2-2_0127_peptide_translation
   1510 H2O + 755 ATP + 755 GTP + 12 L-Tyrosyl-tRNA(Tyr) + 33 L-Alanyl-tRNA(Ala) + 16 L-Arginyl-tRNA(Arg) + 25 L-Asparaginyl-tRNA(Asn) + L-Cysteinyl-tRNA(Cys) + 14 L-Glutaminyl-tRNA(Gln) + 36 Glycyl-tRNA(Gly) + 10 L-Histidyl-tRNA(His) + 9 L-Isoleucyl-tRNA(Ile) + 29 L-Leucyl-tRNA(Leu) + 30 L-Lysine-tRNA (Lys) + 10 L-Methionyl-tRNA (Met) + 25 L-Phenylalanyl-tRNA(Phe) + 15 L-Prolyl-tRNA(Pro) + 23 L-Seryl-tRNA(Ser) + 19 L-Threonyl-tRNA(Thr) + 7 L-Tryptophanyl-tRNA(Trp) + 15 L-Valyl-tRNA(Val) + 26 L-Aspartyl-tRNA(Asp) + 22 L-Glutamyl-tRNA(Glu) → 1510 H+ + 1510 Phosphate + 755 ADP + 755 GDP + 12 tRNA(Tyr) + 33 tRNA(Ala) + 16 tRNA(Arg) + 25 tRNA(Asn) + tRNA(Cys) + 14 tRNA(Gln) + 36 tRNA(Gly) + 10 tRNA(His) + 9 tRNA(Ile) + 29 tRNA(Leu) + 30 tRNA(Lys) + 10 tRNA(Met) + 25 tRNA(Phe) + 15 tRNA(Pro) + 23 tRNA(Ser) + 19 tRNA(Thr) + 7 tRNA(Trp) + 15 tRNA(Val) + 26 tRNA(Asp) + 22 tRNA (Glu) + PAS_chr2-2_0127_peptide  (cytoplasm)

15652. r_PAS_chr2-2_0131_peptide_translation
   2046 H2O + 1023 ATP + 1023 GTP + 18 L-Tyrosyl-tRNA(Tyr) + 37 L-Alanyl-tRNA(Ala) + 25 L-Arginyl-tRNA(Arg) + 31 L-Asparaginyl-tRNA(Asn) + 5 L-Cysteinyl-tRNA(Cys) + 25 L-Glutaminyl-tRNA(Gln) + 31 Glycyl-tRNA(Gly) + 19 L-Histidyl-tRNA(His) + 18 L-Isoleucyl-tRNA(Ile) + 28 L-Leucyl-tRNA(Leu) + 29 L-Lysine-tRNA (Lys) + 9 L-Methionyl-tRNA (Met) + 37 L-Phenylalanyl-tRNA(Phe) + 34 L-Prolyl-tRNA(Pro) + 34 L-Seryl-tRNA(Ser) + 32 L-Threonyl-tRNA(Thr) + 8 L-Tryptophanyl-tRNA(Trp) + 33 L-Valyl-tRNA(Val) + 30 L-Aspartyl-tRNA(Asp) + 28 L-Glutamyl-tRNA(Glu) → 2046 H+ + 2046 Phosphate + 1023 ADP + 1023 GDP + 18 tRNA(Tyr) + 37 tRNA(Ala) + 25 tRNA(Arg) + 31 tRNA(Asn) + 5 tRNA(Cys) + 25 tRNA(Gln) + 31 tRNA(Gly) + 19 tRNA(His) + 18 tRNA(Ile) + 28 tRNA(Leu) + 29 tRNA(Lys) + 9 tRNA(Met) + 37 tRNA(Phe) + 34 tRNA(Pro) + 34 tRNA(Ser) + 32 tRNA(Thr) + 8 tRNA(Trp) + 33 tRNA(Val) + 30 tRNA(Asp) + 28 tRNA (Glu) + PAS_chr2-2_0131_peptide  (cytoplasm)

15653. r_PAS_chr2-2_0137_peptide_translation
   2010 H2O + 1005 ATP + 1005 GTP + 13 L-Tyrosyl-tRNA(Tyr) + 34 L-Alanyl-tRNA(Ala) + 15 L-Arginyl-tRNA(Arg) + 29 L-Asparaginyl-tRNA(Asn) + L-Cysteinyl-tRNA(Cys) + 13 L-Glutaminyl-tRNA(Gln) + 33 Glycyl-tRNA(Gly) + 7 L-Histidyl-tRNA(His) + 43 L-Isoleucyl-tRNA(Ile) + 48 L-Leucyl-tRNA(Leu) + 46 L-Lysine-tRNA (Lys) + 5 L-Methionyl-tRNA (Met) + 16 L-Phenylalanyl-tRNA(Phe) + 23 L-Prolyl-tRNA(Pro) + 43 L-Seryl-tRNA(Ser) + 33 L-Threonyl-tRNA(Thr) + 4 L-Tryptophanyl-tRNA(Trp) + 34 L-Valyl-tRNA(Val) + 29 L-Aspartyl-tRNA(Asp) + 33 L-Glutamyl-tRNA(Glu) → 2010 H+ + 2010 Phosphate + 1005 ADP + 1005 GDP + 13 tRNA(Tyr) + 34 tRNA(Ala) + 15 tRNA(Arg) + 29 tRNA(Asn) + tRNA(Cys) + 13 tRNA(Gln) + 33 tRNA(Gly) + 7 tRNA(His) + 43 tRNA(Ile) + 48 tRNA(Leu) + 46 tRNA(Lys) + 5 tRNA(Met) + 16 tRNA(Phe) + 23 tRNA(Pro) + 43 tRNA(Ser) + 33 tRNA(Thr) + 4 tRNA(Trp) + 34 tRNA(Val) + 29 tRNA(Asp) + 33 tRNA (Glu) + PAS_chr2-2_0137_peptide  (cytoplasm)

15654. r_PAS_chr2-2_0142_peptide_translation
   8866 H2O + 4433 ATP + 4433 GTP + 86 L-Tyrosyl-tRNA(Tyr) + 171 L-Alanyl-tRNA(Ala) + 102 L-Arginyl-tRNA(Arg) + 92 L-Asparaginyl-tRNA(Asn) + 26 L-Cysteinyl-tRNA(Cys) + 85 L-Glutaminyl-tRNA(Gln) + 131 Glycyl-tRNA(Gly) + 41 L-Histidyl-tRNA(His) + 147 L-Isoleucyl-tRNA(Ile) + 200 L-Leucyl-tRNA(Leu) + 121 L-Lysine-tRNA (Lys) + 41 L-Methionyl-tRNA (Met) + 91 L-Phenylalanyl-tRNA(Phe) + 104 L-Prolyl-tRNA(Pro) + 194 L-Seryl-tRNA(Ser) + 126 L-Threonyl-tRNA(Thr) + 12 L-Tryptophanyl-tRNA(Trp) + 185 L-Valyl-tRNA(Val) + 121 L-Aspartyl-tRNA(Asp) + 140 L-Glutamyl-tRNA(Glu) → 8866 H+ + 8866 Phosphate + 4433 ADP + 4433 GDP + 86 tRNA(Tyr) + 171 tRNA(Ala) + 102 tRNA(Arg) + 92 tRNA(Asn) + 26 tRNA(Cys) + 85 tRNA(Gln) + 131 tRNA(Gly) + 41 tRNA(His) + 147 tRNA(Ile) + 200 tRNA(Leu) + 121 tRNA(Lys) + 41 tRNA(Met) + 91 tRNA(Phe) + 104 tRNA(Pro) + 194 tRNA(Ser) + 126 tRNA(Thr) + 12 tRNA(Trp) + 185 tRNA(Val) + 121 tRNA(Asp) + 140 tRNA (Glu) + PAS_chr2-2_0142_peptide  (cytoplasm)

15655. r_PAS_chr2-2_0145_peptide_translation
   2418 H2O + 1209 ATP + 1209 GTP + 18 L-Tyrosyl-tRNA(Tyr) + 26 L-Alanyl-tRNA(Ala) + 29 L-Arginyl-tRNA(Arg) + 36 L-Asparaginyl-tRNA(Asn) + 13 L-Cysteinyl-tRNA(Cys) + 26 L-Glutaminyl-tRNA(Gln) + 31 Glycyl-tRNA(Gly) + 12 L-Histidyl-tRNA(His) + 39 L-Isoleucyl-tRNA(Ile) + 54 L-Leucyl-tRNA(Leu) + 35 L-Lysine-tRNA (Lys) + 13 L-Methionyl-tRNA (Met) + 32 L-Phenylalanyl-tRNA(Phe) + 28 L-Prolyl-tRNA(Pro) + 45 L-Seryl-tRNA(Ser) + 35 L-Threonyl-tRNA(Thr) + 14 L-Tryptophanyl-tRNA(Trp) + 38 L-Valyl-tRNA(Val) + 45 L-Aspartyl-tRNA(Asp) + 35 L-Glutamyl-tRNA(Glu) → 2418 H+ + 2418 Phosphate + 1209 ADP + 1209 GDP + 18 tRNA(Tyr) + 26 tRNA(Ala) + 29 tRNA(Arg) + 36 tRNA(Asn) + 13 tRNA(Cys) + 26 tRNA(Gln) + 31 tRNA(Gly) + 12 tRNA(His) + 39 tRNA(Ile) + 54 tRNA(Leu) + 35 tRNA(Lys) + 13 tRNA(Met) + 32 tRNA(Phe) + 28 tRNA(Pro) + 45 tRNA(Ser) + 35 tRNA(Thr) + 14 tRNA(Trp) + 38 tRNA(Val) + 45 tRNA(Asp) + 35 tRNA (Glu) + PAS_chr2-2_0145_peptide  (cytoplasm)

15656. r_PAS_chr2-2_0149_peptide_translation
   1934 H2O + 967 ATP + 967 GTP + 15 L-Tyrosyl-tRNA(Tyr) + 24 L-Alanyl-tRNA(Ala) + 26 L-Arginyl-tRNA(Arg) + 14 L-Asparaginyl-tRNA(Asn) + 10 L-Cysteinyl-tRNA(Cys) + 8 L-Glutaminyl-tRNA(Gln) + 31 Glycyl-tRNA(Gly) + 11 L-Histidyl-tRNA(His) + 20 L-Isoleucyl-tRNA(Ile) + 48 L-Leucyl-tRNA(Leu) + 65 L-Lysine-tRNA (Lys) + 11 L-Methionyl-tRNA (Met) + 4 L-Phenylalanyl-tRNA(Phe) + 22 L-Prolyl-tRNA(Pro) + 27 L-Seryl-tRNA(Ser) + 28 L-Threonyl-tRNA(Thr) + 6 L-Tryptophanyl-tRNA(Trp) + 36 L-Valyl-tRNA(Val) + 36 L-Aspartyl-tRNA(Asp) + 41 L-Glutamyl-tRNA(Glu) → 1934 H+ + 1934 Phosphate + 967 ADP + 967 GDP + 15 tRNA(Tyr) + 24 tRNA(Ala) + 26 tRNA(Arg) + 14 tRNA(Asn) + 10 tRNA(Cys) + 8 tRNA(Gln) + 31 tRNA(Gly) + 11 tRNA(His) + 20 tRNA(Ile) + 48 tRNA(Leu) + 65 tRNA(Lys) + 11 tRNA(Met) + 4 tRNA(Phe) + 22 tRNA(Pro) + 27 tRNA(Ser) + 28 tRNA(Thr) + 6 tRNA(Trp) + 36 tRNA(Val) + 36 tRNA(Asp) + 41 tRNA (Glu) + PAS_chr2-2_0149_peptide  (cytoplasm)

15657. r_PAS_chr2-2_0159_peptide_translation
   1798 H2O + 899 ATP + 899 GTP + 19 L-Tyrosyl-tRNA(Tyr) + 27 L-Alanyl-tRNA(Ala) + 19 L-Arginyl-tRNA(Arg) + 26 L-Asparaginyl-tRNA(Asn) + 5 L-Cysteinyl-tRNA(Cys) + 15 L-Glutaminyl-tRNA(Gln) + 35 Glycyl-tRNA(Gly) + 10 L-Histidyl-tRNA(His) + 24 L-Isoleucyl-tRNA(Ile) + 32 L-Leucyl-tRNA(Leu) + 43 L-Lysine-tRNA (Lys) + 9 L-Methionyl-tRNA (Met) + 12 L-Phenylalanyl-tRNA(Phe) + 15 L-Prolyl-tRNA(Pro) + 24 L-Seryl-tRNA(Ser) + 20 L-Threonyl-tRNA(Thr) + L-Tryptophanyl-tRNA(Trp) + 35 L-Valyl-tRNA(Val) + 38 L-Aspartyl-tRNA(Asp) + 40 L-Glutamyl-tRNA(Glu) → 1798 H+ + 1798 Phosphate + 899 ADP + 899 GDP + 19 tRNA(Tyr) + 27 tRNA(Ala) + 19 tRNA(Arg) + 26 tRNA(Asn) + 5 tRNA(Cys) + 15 tRNA(Gln) + 35 tRNA(Gly) + 10 tRNA(His) + 24 tRNA(Ile) + 32 tRNA(Leu) + 43 tRNA(Lys) + 9 tRNA(Met) + 12 tRNA(Phe) + 15 tRNA(Pro) + 24 tRNA(Ser) + 20 tRNA(Thr) + tRNA(Trp) + 35 tRNA(Val) + 38 tRNA(Asp) + 40 tRNA (Glu) + PAS_chr2-2_0159_peptide  (cytoplasm)

15658. r_PAS_chr2-2_0160_peptide_translation
   1886 H2O + 943 ATP + 943 GTP + 18 L-Tyrosyl-tRNA(Tyr) + 34 L-Alanyl-tRNA(Ala) + 14 L-Arginyl-tRNA(Arg) + 17 L-Asparaginyl-tRNA(Asn) + 7 L-Cysteinyl-tRNA(Cys) + 14 L-Glutaminyl-tRNA(Gln) + 29 Glycyl-tRNA(Gly) + 9 L-Histidyl-tRNA(His) + 49 L-Isoleucyl-tRNA(Ile) + 54 L-Leucyl-tRNA(Leu) + 15 L-Lysine-tRNA (Lys) + 11 L-Methionyl-tRNA (Met) + 29 L-Phenylalanyl-tRNA(Phe) + 23 L-Prolyl-tRNA(Pro) + 43 L-Seryl-tRNA(Ser) + 31 L-Threonyl-tRNA(Thr) + 2 L-Tryptophanyl-tRNA(Trp) + 39 L-Valyl-tRNA(Val) + 17 L-Aspartyl-tRNA(Asp) + 16 L-Glutamyl-tRNA(Glu) → 1886 H+ + 1886 Phosphate + 943 ADP + 943 GDP + 18 tRNA(Tyr) + 34 tRNA(Ala) + 14 tRNA(Arg) + 17 tRNA(Asn) + 7 tRNA(Cys) + 14 tRNA(Gln) + 29 tRNA(Gly) + 9 tRNA(His) + 49 tRNA(Ile) + 54 tRNA(Leu) + 15 tRNA(Lys) + 11 tRNA(Met) + 29 tRNA(Phe) + 23 tRNA(Pro) + 43 tRNA(Ser) + 31 tRNA(Thr) + 2 tRNA(Trp) + 39 tRNA(Val) + 17 tRNA(Asp) + 16 tRNA (Glu) + PAS_chr2-2_0160_peptide  (cytoplasm)

15659. r_PAS_chr2-2_0162_peptide_translation
   1398 H2O + 699 ATP + 699 GTP + 14 L-Tyrosyl-tRNA(Tyr) + 38 L-Alanyl-tRNA(Ala) + 5 L-Arginyl-tRNA(Arg) + 17 L-Asparaginyl-tRNA(Asn) + 3 L-Cysteinyl-tRNA(Cys) + 15 L-Glutaminyl-tRNA(Gln) + 26 Glycyl-tRNA(Gly) + 8 L-Histidyl-tRNA(His) + 20 L-Isoleucyl-tRNA(Ile) + 31 L-Leucyl-tRNA(Leu) + 29 L-Lysine-tRNA (Lys) + 3 L-Methionyl-tRNA (Met) + 17 L-Phenylalanyl-tRNA(Phe) + 20 L-Prolyl-tRNA(Pro) + 16 L-Seryl-tRNA(Ser) + 12 L-Threonyl-tRNA(Thr) + 2 L-Tryptophanyl-tRNA(Trp) + 30 L-Valyl-tRNA(Val) + 23 L-Aspartyl-tRNA(Asp) + 20 L-Glutamyl-tRNA(Glu) → 1398 H+ + 1398 Phosphate + 699 ADP + 699 GDP + 14 tRNA(Tyr) + 38 tRNA(Ala) + 5 tRNA(Arg) + 17 tRNA(Asn) + 3 tRNA(Cys) + 15 tRNA(Gln) + 26 tRNA(Gly) + 8 tRNA(His) + 20 tRNA(Ile) + 31 tRNA(Leu) + 29 tRNA(Lys) + 3 tRNA(Met) + 17 tRNA(Phe) + 20 tRNA(Pro) + 16 tRNA(Ser) + 12 tRNA(Thr) + 2 tRNA(Trp) + 30 tRNA(Val) + 23 tRNA(Asp) + 20 tRNA (Glu) + PAS_chr2-2_0162_peptide  (cytoplasm)

15660. r_PAS_chr2-2_0165_peptide_translation
   2018 H2O + 1009 ATP + 1009 GTP + 12 L-Tyrosyl-tRNA(Tyr) + 51 L-Alanyl-tRNA(Ala) + 30 L-Arginyl-tRNA(Arg) + 15 L-Asparaginyl-tRNA(Asn) + L-Cysteinyl-tRNA(Cys) + 27 L-Glutaminyl-tRNA(Gln) + 48 Glycyl-tRNA(Gly) + 6 L-Histidyl-tRNA(His) + 28 L-Isoleucyl-tRNA(Ile) + 48 L-Leucyl-tRNA(Leu) + 19 L-Lysine-tRNA (Lys) + 8 L-Methionyl-tRNA (Met) + 17 L-Phenylalanyl-tRNA(Phe) + 22 L-Prolyl-tRNA(Pro) + 23 L-Seryl-tRNA(Ser) + 36 L-Threonyl-tRNA(Thr) + 51 L-Valyl-tRNA(Val) + 28 L-Aspartyl-tRNA(Asp) + 34 L-Glutamyl-tRNA(Glu) → 2018 H+ + 2018 Phosphate + 1009 ADP + 1009 GDP + 12 tRNA(Tyr) + 51 tRNA(Ala) + 30 tRNA(Arg) + 15 tRNA(Asn) + tRNA(Cys) + 27 tRNA(Gln) + 48 tRNA(Gly) + 6 tRNA(His) + 28 tRNA(Ile) + 48 tRNA(Leu) + 19 tRNA(Lys) + 8 tRNA(Met) + 17 tRNA(Phe) + 22 tRNA(Pro) + 23 tRNA(Ser) + 36 tRNA(Thr) + 51 tRNA(Val) + 28 tRNA(Asp) + 34 tRNA (Glu) + PAS_chr2-2_0165_peptide  (cytoplasm)

15661. r_PAS_chr2-2_0168_peptide_translation
   1486 H2O + 743 ATP + 743 GTP + 12 L-Tyrosyl-tRNA(Tyr) + 36 L-Alanyl-tRNA(Ala) + 17 L-Arginyl-tRNA(Arg) + 15 L-Asparaginyl-tRNA(Asn) + 2 L-Cysteinyl-tRNA(Cys) + 9 L-Glutaminyl-tRNA(Gln) + 30 Glycyl-tRNA(Gly) + 4 L-Histidyl-tRNA(His) + 27 L-Isoleucyl-tRNA(Ile) + 31 L-Leucyl-tRNA(Leu) + 28 L-Lysine-tRNA (Lys) + 9 L-Methionyl-tRNA (Met) + 11 L-Phenylalanyl-tRNA(Phe) + 17 L-Prolyl-tRNA(Pro) + 26 L-Seryl-tRNA(Ser) + 17 L-Threonyl-tRNA(Thr) + 32 L-Valyl-tRNA(Val) + 21 L-Aspartyl-tRNA(Asp) + 27 L-Glutamyl-tRNA(Glu) → 1486 H+ + 1486 Phosphate + 743 ADP + 743 GDP + 12 tRNA(Tyr) + 36 tRNA(Ala) + 17 tRNA(Arg) + 15 tRNA(Asn) + 2 tRNA(Cys) + 9 tRNA(Gln) + 30 tRNA(Gly) + 4 tRNA(His) + 27 tRNA(Ile) + 31 tRNA(Leu) + 28 tRNA(Lys) + 9 tRNA(Met) + 11 tRNA(Phe) + 17 tRNA(Pro) + 26 tRNA(Ser) + 17 tRNA(Thr) + 32 tRNA(Val) + 21 tRNA(Asp) + 27 tRNA (Glu) + PAS_chr2-2_0168_peptide  (cytoplasm)

15662. r_PAS_chr2-2_0169_peptide_translation
   250 H2O + 125 ATP + 125 GTP + 2 L-Tyrosyl-tRNA(Tyr) + 6 L-Alanyl-tRNA(Ala) + 6 L-Arginyl-tRNA(Arg) + 3 L-Asparaginyl-tRNA(Asn) + L-Cysteinyl-tRNA(Cys) + L-Glutaminyl-tRNA(Gln) + 8 Glycyl-tRNA(Gly) + 6 L-Histidyl-tRNA(His) + 3 L-Leucyl-tRNA(Leu) + 2 L-Lysine-tRNA (Lys) + 2 L-Methionyl-tRNA (Met) + 6 L-Phenylalanyl-tRNA(Phe) + 2 L-Prolyl-tRNA(Pro) + L-Seryl-tRNA(Ser) + 2 L-Threonyl-tRNA(Thr) + 3 L-Tryptophanyl-tRNA(Trp) + 3 L-Valyl-tRNA(Val) + 2 L-Aspartyl-tRNA(Asp) + 3 L-Glutamyl-tRNA(Glu) → 250 H+ + 250 Phosphate + 125 ADP + 125 GDP + 2 tRNA(Tyr) + 6 tRNA(Ala) + 6 tRNA(Arg) + 3 tRNA(Asn) + tRNA(Cys) + tRNA(Gln) + 8 tRNA(Gly) + 6 tRNA(His) + 3 tRNA(Leu) + 2 tRNA(Lys) + 2 tRNA(Met) + 6 tRNA(Phe) + 2 tRNA(Pro) + tRNA(Ser) + 2 tRNA(Thr) + 3 tRNA(Trp) + 3 tRNA(Val) + 2 tRNA(Asp) + 3 tRNA (Glu) + PAS_chr2-2_0169_peptide  (cytoplasm)

15663. r_PAS_chr2-2_0174_peptide_translation
   1690 H2O + 845 ATP + 845 GTP + 12 L-Tyrosyl-tRNA(Tyr) + 30 L-Alanyl-tRNA(Ala) + 16 L-Arginyl-tRNA(Arg) + 26 L-Asparaginyl-tRNA(Asn) + 4 L-Cysteinyl-tRNA(Cys) + 15 L-Glutaminyl-tRNA(Gln) + 24 Glycyl-tRNA(Gly) + 8 L-Histidyl-tRNA(His) + 30 L-Isoleucyl-tRNA(Ile) + 37 L-Leucyl-tRNA(Leu) + 21 L-Lysine-tRNA (Lys) + 8 L-Methionyl-tRNA (Met) + 12 L-Phenylalanyl-tRNA(Phe) + 21 L-Prolyl-tRNA(Pro) + 44 L-Seryl-tRNA(Ser) + 37 L-Threonyl-tRNA(Thr) + 2 L-Tryptophanyl-tRNA(Trp) + 33 L-Valyl-tRNA(Val) + 30 L-Aspartyl-tRNA(Asp) + 12 L-Glutamyl-tRNA(Glu) → 1690 H+ + 1690 Phosphate + 845 ADP + 845 GDP + 12 tRNA(Tyr) + 30 tRNA(Ala) + 16 tRNA(Arg) + 26 tRNA(Asn) + 4 tRNA(Cys) + 15 tRNA(Gln) + 24 tRNA(Gly) + 8 tRNA(His) + 30 tRNA(Ile) + 37 tRNA(Leu) + 21 tRNA(Lys) + 8 tRNA(Met) + 12 tRNA(Phe) + 21 tRNA(Pro) + 44 tRNA(Ser) + 37 tRNA(Thr) + 2 tRNA(Trp) + 33 tRNA(Val) + 30 tRNA(Asp) + 12 tRNA (Glu) + PAS_chr2-2_0174_peptide  (cytoplasm)

15664. r_PAS_chr2-2_0177_peptide_translation
   974 H2O + 487 ATP + 487 GTP + 5 L-Tyrosyl-tRNA(Tyr) + 18 L-Alanyl-tRNA(Ala) + 15 L-Arginyl-tRNA(Arg) + 11 L-Asparaginyl-tRNA(Asn) + 4 L-Cysteinyl-tRNA(Cys) + 12 L-Glutaminyl-tRNA(Gln) + 18 Glycyl-tRNA(Gly) + 11 L-Histidyl-tRNA(His) + 17 L-Isoleucyl-tRNA(Ile) + 21 L-Leucyl-tRNA(Leu) + 15 L-Lysine-tRNA (Lys) + 3 L-Methionyl-tRNA (Met) + 6 L-Phenylalanyl-tRNA(Phe) + 13 L-Prolyl-tRNA(Pro) + 10 L-Seryl-tRNA(Ser) + 13 L-Threonyl-tRNA(Thr) + 5 L-Tryptophanyl-tRNA(Trp) + 15 L-Valyl-tRNA(Val) + 13 L-Aspartyl-tRNA(Asp) + 18 L-Glutamyl-tRNA(Glu) → 974 H+ + 974 Phosphate + 487 ADP + 487 GDP + 5 tRNA(Tyr) + 18 tRNA(Ala) + 15 tRNA(Arg) + 11 tRNA(Asn) + 4 tRNA(Cys) + 12 tRNA(Gln) + 18 tRNA(Gly) + 11 tRNA(His) + 17 tRNA(Ile) + 21 tRNA(Leu) + 15 tRNA(Lys) + 3 tRNA(Met) + 6 tRNA(Phe) + 13 tRNA(Pro) + 10 tRNA(Ser) + 13 tRNA(Thr) + 5 tRNA(Trp) + 15 tRNA(Val) + 13 tRNA(Asp) + 18 tRNA (Glu) + PAS_chr2-2_0177_peptide  (cytoplasm)

15665. r_PAS_chr2-2_0182_peptide_translation
   2390 H2O + 1195 ATP + 1195 GTP + 27 L-Tyrosyl-tRNA(Tyr) + 33 L-Alanyl-tRNA(Ala) + 18 L-Arginyl-tRNA(Arg) + 40 L-Asparaginyl-tRNA(Asn) + 7 L-Cysteinyl-tRNA(Cys) + 25 L-Glutaminyl-tRNA(Gln) + 40 Glycyl-tRNA(Gly) + 10 L-Histidyl-tRNA(His) + 45 L-Isoleucyl-tRNA(Ile) + 55 L-Leucyl-tRNA(Leu) + 37 L-Lysine-tRNA (Lys) + 9 L-Methionyl-tRNA (Met) + 26 L-Phenylalanyl-tRNA(Phe) + 27 L-Prolyl-tRNA(Pro) + 40 L-Seryl-tRNA(Ser) + 37 L-Threonyl-tRNA(Thr) + 12 L-Tryptophanyl-tRNA(Trp) + 31 L-Valyl-tRNA(Val) + 42 L-Aspartyl-tRNA(Asp) + 36 L-Glutamyl-tRNA(Glu) → 2390 H+ + 2390 Phosphate + 1195 ADP + 1195 GDP + 27 tRNA(Tyr) + 33 tRNA(Ala) + 18 tRNA(Arg) + 40 tRNA(Asn) + 7 tRNA(Cys) + 25 tRNA(Gln) + 40 tRNA(Gly) + 10 tRNA(His) + 45 tRNA(Ile) + 55 tRNA(Leu) + 37 tRNA(Lys) + 9 tRNA(Met) + 26 tRNA(Phe) + 27 tRNA(Pro) + 40 tRNA(Ser) + 37 tRNA(Thr) + 12 tRNA(Trp) + 31 tRNA(Val) + 42 tRNA(Asp) + 36 tRNA (Glu) + PAS_chr2-2_0182_peptide  (cytoplasm)

15666. r_PAS_chr2-2_0193_peptide_translation
   1518 H2O + 759 ATP + 759 GTP + 28 L-Tyrosyl-tRNA(Tyr) + 12 L-Alanyl-tRNA(Ala) + 14 L-Arginyl-tRNA(Arg) + 16 L-Asparaginyl-tRNA(Asn) + 10 L-Cysteinyl-tRNA(Cys) + 13 L-Glutaminyl-tRNA(Gln) + 19 Glycyl-tRNA(Gly) + 9 L-Histidyl-tRNA(His) + 37 L-Isoleucyl-tRNA(Ile) + 39 L-Leucyl-tRNA(Leu) + 23 L-Lysine-tRNA (Lys) + 11 L-Methionyl-tRNA (Met) + 26 L-Phenylalanyl-tRNA(Phe) + 7 L-Prolyl-tRNA(Pro) + 30 L-Seryl-tRNA(Ser) + 18 L-Threonyl-tRNA(Thr) + 10 L-Tryptophanyl-tRNA(Trp) + 25 L-Valyl-tRNA(Val) + 21 L-Aspartyl-tRNA(Asp) + 11 L-Glutamyl-tRNA(Glu) → 1518 H+ + 1518 Phosphate + 759 ADP + 759 GDP + 28 tRNA(Tyr) + 12 tRNA(Ala) + 14 tRNA(Arg) + 16 tRNA(Asn) + 10 tRNA(Cys) + 13 tRNA(Gln) + 19 tRNA(Gly) + 9 tRNA(His) + 37 tRNA(Ile) + 39 tRNA(Leu) + 23 tRNA(Lys) + 11 tRNA(Met) + 26 tRNA(Phe) + 7 tRNA(Pro) + 30 tRNA(Ser) + 18 tRNA(Thr) + 10 tRNA(Trp) + 25 tRNA(Val) + 21 tRNA(Asp) + 11 tRNA (Glu) + PAS_chr2-2_0193_peptide  (cytoplasm)

15667. r_PAS_chr2-2_0201_peptide_translation
   2154 H2O + 1077 ATP + 1077 GTP + 24 L-Tyrosyl-tRNA(Tyr) + 21 L-Alanyl-tRNA(Ala) + 29 L-Arginyl-tRNA(Arg) + 31 L-Asparaginyl-tRNA(Asn) + 11 L-Cysteinyl-tRNA(Cys) + 12 L-Glutaminyl-tRNA(Gln) + 30 Glycyl-tRNA(Gly) + 13 L-Histidyl-tRNA(His) + 28 L-Isoleucyl-tRNA(Ile) + 43 L-Leucyl-tRNA(Leu) + 40 L-Lysine-tRNA (Lys) + 14 L-Methionyl-tRNA (Met) + 39 L-Phenylalanyl-tRNA(Phe) + 26 L-Prolyl-tRNA(Pro) + 57 L-Seryl-tRNA(Ser) + 18 L-Threonyl-tRNA(Thr) + 10 L-Tryptophanyl-tRNA(Trp) + 30 L-Valyl-tRNA(Val) + 23 L-Aspartyl-tRNA(Asp) + 39 L-Glutamyl-tRNA(Glu) → 2154 H+ + 2154 Phosphate + 1077 ADP + 1077 GDP + 24 tRNA(Tyr) + 21 tRNA(Ala) + 29 tRNA(Arg) + 31 tRNA(Asn) + 11 tRNA(Cys) + 12 tRNA(Gln) + 30 tRNA(Gly) + 13 tRNA(His) + 28 tRNA(Ile) + 43 tRNA(Leu) + 40 tRNA(Lys) + 14 tRNA(Met) + 39 tRNA(Phe) + 26 tRNA(Pro) + 57 tRNA(Ser) + 18 tRNA(Thr) + 10 tRNA(Trp) + 30 tRNA(Val) + 23 tRNA(Asp) + 39 tRNA (Glu) + PAS_chr2-2_0201_peptide  (cytoplasm)